Methionine and cysteine metabolism in Streptococcus pneumoniae GA13856
Subsystem of AGORA2 Streptococcus pneumoniae GA13856, a genome-scale metabolic model of Streptococcus pneumoniae GA13856, version 2.01. It holds 20 reactions and 22 genes.

1. Methyltransferase (5MTHCYST), EC 2.1.1.-
   5 Methyltetrahydropteroyltri L glutamate + S-Adenosyl-L-homocysteine + proton <-> S-Adenosyl-L-methionine + Tetrahydropteroyltri L glutamate  (cytosol)
   Genes: SPAR34_RS05705

2. S-adenosylhomocysteine nucleosidase reversible (AHCYSNS_r), EC 3.2.2.9
   S-Adenosyl-L-homocysteine + Water <-> Adenine + S-Ribosyl-L-homocysteine  (cytosol)
   Genes: SPAR34_RS07545 and SPAR34_RS07545

3. S-ribosylhomocysteine cleavage enzyme (RHCCE), EC 4.4.1.21
   S-Ribosyl-L-homocysteine -> 4,5-dihydroxy-2,3-pentanedione + L-homocysteine  (cytosol)
   Genes: SPAR34_RS04645

4. O-Acetyl-L-homoserine acetate-lyase (AHSERL3), EC 2.5.1.49
   O-Acetyl-L-homoserine + Reduced thioredoxin + thiosulfate(2-) <-> Acetate + proton + L-homocysteine + Sulfite + Oxidized thioredoxin  (cytosol)
   Genes: SPAR34_RS08480 or SPAR34_RS14170

5. cysteine synthase (Thiosulfate) (CYSS3r), EC 2.5.1.47
   O-Acetyl-L-serine + Reduced thioredoxin + thiosulfate(2-) <-> Acetate + L-cysteine + proton + Sulfite + Oxidized thioredoxin  (cytosol)
   Genes: SPAR34_RS13215

6. Cysteine Desulfhydrase (CYSDS), EC 4.4.1.1
   L-cysteine + Water -> Hydrogen sulfide + Ammonium + Pyruvate  (cytosol)
   Genes: SPAR34_RS06075

7. O-acetylhomoserine (thiol)-lyase (AHSERL2), EC 2.5.1.49
   O-Acetyl-L-homoserine + Hydrogen sulfide -> Acetate + proton + L-homocysteine  (cytosol)
   Genes: 760775.3.1108.peg or 760775.3.1109.peg

8. Cystathionine Beta-Synthase (CYSTS), EC 4.2.1.22
   L-homocysteine + L-serine -> L-cystathionine + Water  (cytosol)
   Genes: 760775.3.2050_5.peg

9. cystathionine b-lyase (CYSTL), EC 4.4.1.8
   L-cystathionine + Water -> L-homocysteine + Ammonium + Pyruvate  (cytosol)
   Genes: 760775.3.612_18.peg

10. 5 methyltetrahydropteroyltriglutamate homocysteine S methyltransferase (MTHPTGHM), EC 2.1.1.14
   5 Methyltetrahydropteroyltri L glutamate + L-homocysteine -> L-methionine + Tetrahydropteroyltri L glutamate  (cytosol)
   Genes: 760775.3.529_18.peg

11. Methionine Adenosyltransferase (METAT), EC 2.5.1.6
   ATP + Water + L-methionine -> S-Adenosyl-L-methionine + hydrogenphosphate + Diphosphate  (cytosol)
   Genes: SPAR34_RS06435

12. L-methionine-S-oxide reductase, reversible (METSOXR1r), EC 1.8.4.13, 1.8.4.14
   L-Methionine Sulfoxide + Reduced thioredoxin <-> Water + L-methionine + Oxidized thioredoxin  (cytosol)
   Genes: SPAR34_RS09075 or SPAR34_RS06010

13. O-succinylhomoserine lyase reversible (SHSL1r), EC 4.2.99.9
   L-cysteine + O-Succinyl-L-homoserine <-> L-cystathionine + proton + Succinate  (cytosol)
   Genes: SPAR34_RS09825

14. cysteine synthase (CYSS), EC 2.5.1.47
   O-Acetyl-L-serine + Hydrogen sulfide -> Acetate + L-cysteine + proton  (cytosol)
   Genes: 760775.3.2050_5.peg

15. O-Acetyl-L-homoserine succinate-lyase (adding cysteine) (METB1), EC 2.5.1.48
   O-Acetyl-L-homoserine + L-cysteine -> Acetate + L-cystathionine + proton  (cytosol)
   Genes: 760775.3.1396.peg

16. O-succinylhomoserine lyase (H2S), irreversible (SHSL2), EC 4.2.99.9
   Hydrogen sulfide + O-Succinyl-L-homoserine -> proton + L-homocysteine + Succinate  (cytosol)
   Genes: SPAR34_RS14170 or SPAR34_RS08480

17. homoserine O-succinyltransferase (HSST), EC 2.3.1.46
   L-homoserine + Succinyl-CoA -> Coenzyme A + O-Succinyl-L-homoserine  (cytosol)
   Genes: 760775.3.1448.peg

18. O-succinylhomoserine lyase (elimination) (SHSL4)
   Water + O-Succinyl-L-homoserine -> 2-Oxobutanoate + proton + Ammonium + Succinate  (cytosol)
   Genes: SPAR34_RS09825

19. Serine acetyltransferase (EC 2.3.1.30) (SERATi)
   Acetyl-CoA + L-serine -> O-Acetyl-L-serine + Coenzyme A  (cytosol)
   Genes: 760775.3.1944_3.peg or 760775.3.532_1.peg

20. L-Serine Ammonia-Lyase Ec:4.3.1.17 (r0060)
   L-serine -> Ammonium + Pyruvate  (cytosol)
   Genes: SPAR34_RS03630 and SPAR34_RS03635